One subsystem of MALME_3M (SysBioChalmers/EnzymeConstrained_humanModels), a genome-scale metabolic model of Homo sapiens: 15 reactions and 11 genes.

1. HMR_2441, EC 1.11.1.9
   13(S)-HPODE + H+ + NADPH → 13(S)-HODE + H2O + NADP+  (cytosol)
   Genes: GPX7 or PRDX6 or GPX8 or GPX4 or GPX1

2. HMR_2455, EC 1.14.14.1
   H+ + linoleate + NADPH + O2 → 9(10)-EpOME + H2O + NADP+  (cytosol)
   Genes: CYP1B1 or CYP1A1 or CYP2U1

3. HMR_2459, EC 3.3.2.9, 3.3.2.10
   9(10)-EpOME + H2O ⇌ 9,10-hydroxyoctadec-12(Z)-enoate  (cytosol)
   Genes: EPHX2 or EPHX1
   Evidence: PMID 10933884

4. HMR_2463, EC 2.4.1.17
   10-hydroxy-octadec-(12Z)-enoate-9-beta-D-glucuronide + H+ + UDP ⇌ 9,10-hydroxyoctadec-12(Z)-enoate + UDP-glucuronate  (cytosol)
   Genes: UGT2B7
   Evidence: PMID 10933884

5. HMR_2467, EC 2.4.1.17
   12,13-hydroxyoctadec-9(z)-enoate + UDP-glucuronate ⇌ 12-hydroxy-13-O-D-glucuronoside-octadec-(9Z)-enoate + H+ + UDP  (cytosol)
   Genes: UGT2B7
   Evidence: PMID 10933884

6. HMR_2469, EC 2.4.1.17
   12,13-hydroxyoctadec-9(z)-enoate + UDP-glucuronate ⇌ 12-O-D-glucuronoside-13-hydroxyoctadec-(9Z)-enoate + H+ + UDP  (cytosol)
   Genes: UGT2B7
   Evidence: PMID 10933884

7. HMR_2456, EC 1.14.14.1
   H+ + linoleate + NADPH + O2 → 9(10)-EpOME + H2O + NADP+  (endoplasmic reticulum)
   Genes: CYP1B1 or CYP1A1 or CYP2U1

8. HMR_2460, EC 3.3.2.9, 3.3.2.10
   9(10)-EpOME + H2O ⇌ 9,10-hydroxyoctadec-12(Z)-enoate  (endoplasmic reticulum)
   Genes: EPHX2 or EPHX1
   Evidence: PMID 10933884

9. HMR_2464, EC 2.4.1.17
   9,10-hydroxyoctadec-12(Z)-enoate + UDP-glucuronate → 10-hydroxy-octadec-(12Z)-enoate-9-beta-D-glucuronide + H+ + UDP  (endoplasmic reticulum)
   Genes: UGT2B7
   Evidence: PMID 10933884

10. Unspecific Monooxygenase, EC 1.14.14.1
   H+ + linoleate + NADPH + O2 → 12(13)-EpOME + H2O + NADP+  (cytosol)
   Genes: CYP1B1 or CYP1A1 or CYP2U1

11. HMR_2465, EC 3.3.2.9, 3.3.2.10
   12(13)-EpOME + H2O ⇌ 12,13-hydroxyoctadec-9(z)-enoate  (cytosol)
   Genes: EPHX2 or EPHX1
   Evidence: PMID 10933884

12. HMR_2458, EC 1.14.14.1
   H+ + linoleate + NADPH + O2 → 12(13)-EpOME + H2O + NADP+  (endoplasmic reticulum)
   Genes: CYP1B1 or CYP1A1 or CYP2U1

13. HMR_2466, EC 3.3.2.9, 3.3.2.10
   12(13)-EpOME + H2O ⇌ 12,13-hydroxyoctadec-9(z)-enoate  (endoplasmic reticulum)
   Genes: EPHX2 or EPHX1
   Evidence: PMID 10933884

14. HMR_2468, EC 2.4.1.17
   12,13-hydroxyoctadec-9(z)-enoate + UDP-glucuronate → 12-hydroxy-13-O-D-glucuronoside-octadec-(9Z)-enoate + H+ + UDP  (endoplasmic reticulum)
   Genes: UGT2B7
   Evidence: PMID 10933884

15. HMR_2470, EC 2.4.1.17
   12,13-hydroxyoctadec-9(z)-enoate + UDP-glucuronate → 12-O-D-glucuronoside-13-hydroxyoctadec-(9Z)-enoate + H+ + UDP  (endoplasmic reticulum)
   Genes: UGT2B7
   Evidence: PMID 10933884

Genes: GPX7, PRDX6, GPX8, GPX4, GPX1, CYP1B1, CYP1A1, CYP2U1, EPHX2, EPHX1, UGT2B7

Subsystem: Linoleate metabolism